Exchange/demand reaction in Shewanella baltica
Subsystem of Shewanella_baltica_S4_bc04_testmultiplegenomes (TheMEMOLab/SalmonMicrobialGenomeAtlas_SMGA), a genome-scale metabolic model of Shewanella baltica. It holds 121 reactions and 122 genes.

1. Demand for ATP, Cytosolic
   ATP + Water → ADP + proton + hydrogenphosphate  (cytosol)

2. DNA replication
   → DNA replication  (cytosol)
   Genes: Shewanella_baltica_S4_bc04__testmultiplegenomes.RAST.CDS.3123 or (Shewanella_baltica_S4_bc04__testmultiplegenomes.RAST.CDS.2250 and Shewanella_baltica_S4_bc04__testmultiplegenomes.RAST.CDS.1 and Shewanella_baltica_S4_bc04__testmultiplegenomes.RAST.CDS.3942 and (Shewanella_baltica_S4_bc04__testmultiplegenomes.RAST.CDS.2824 or Shewanella_baltica_S4_bc04__testmultiplegenomes.RAST.CDS.2825) and Shewanella_baltica_S4_bc04__testmultiplegenomes.RAST.CDS.2198 and (Shewanella_baltica_S4_bc04__testmultiplegenomes.RAST.CDS.2196 or Shewanella_baltica_S4_bc04__testmultiplegenomes.RAST.CDS.2197) and Shewanella_baltica_S4_bc04__testmultiplegenomes.RAST.CDS.1412 and Shewanella_baltica_S4_bc04__testmultiplegenomes.RAST.CDS.2596 and (Shewanella_baltica_S4_bc04__testmultiplegenomes.RAST.CDS.5180 or Shewanella_baltica_S4_bc04__testmultiplegenomes.RAST.CDS.5179) and (Shewanella_baltica_S4_bc04__testmultiplegenomes.RAST.CDS.2547 or Shewanella_baltica_S4_bc04__testmultiplegenomes.RAST.CDS.2548) and (Shewanella_baltica_S4_bc04__testmultiplegenomes.RAST.CDS.2365 or Shewanella_baltica_S4_bc04__testmultiplegenomes.RAST.CDS.2366) and Shewanella_baltica_S4_bc04__testmultiplegenomes.RAST.CDS.5067 and (Shewanella_baltica_S4_bc04__testmultiplegenomes.RAST.CDS.7 or Shewanella_baltica_S4_bc04__testmultiplegenomes.RAST.CDS.6) and Shewanella_baltica_S4_bc04__testmultiplegenomes.RAST.CDS.2) or (Shewanella_baltica_S4_bc04__testmultiplegenomes.RAST.CDS.3706 or Shewanella_baltica_S4_bc04__testmultiplegenomes.RAST.CDS.3705) or Shewanella_baltica_S4_bc04__testmultiplegenomes.RAST.CDS.4203 or (Shewanella_baltica_S4_bc04__testmultiplegenomes.RAST.CDS.4323 or Shewanella_baltica_S4_bc04__testmultiplegenomes.RAST.CDS.4322)

3. Protein biosynthesis
   → Protein biosynthesis  (cytosol)
   Genes: (Shewanella_baltica_S4_bc04__testmultiplegenomes.RAST.CDS.4220 and Shewanella_baltica_S4_bc04__testmultiplegenomes.RAST.CDS.4059 and (Shewanella_baltica_S4_bc04__testmultiplegenomes.RAST.CDS.1606 or Shewanella_baltica_S4_bc04__testmultiplegenomes.RAST.CDS.1608 or Shewanella_baltica_S4_bc04__testmultiplegenomes.RAST.CDS.1607) and Shewanella_baltica_S4_bc04__testmultiplegenomes.RAST.CDS.359 and (Shewanella_baltica_S4_bc04__testmultiplegenomes.RAST.CDS.353 or Shewanella_baltica_S4_bc04__testmultiplegenomes.RAST.CDS.352) and Shewanella_baltica_S4_bc04__testmultiplegenomes.RAST.CDS.3962 and (Shewanella_baltica_S4_bc04__testmultiplegenomes.RAST.CDS.2917 or Shewanella_baltica_S4_bc04__testmultiplegenomes.RAST.CDS.2918) and Shewanella_baltica_S4_bc04__testmultiplegenomes.RAST.CDS.366 and Shewanella_baltica_S4_bc04__testmultiplegenomes.RAST.CDS.1229 and Shewanella_baltica_S4_bc04__testmultiplegenomes.RAST.CDS.341 and Shewanella_baltica_S4_bc04__testmultiplegenomes.RAST.CDS.4204 and Shewanella_baltica_S4_bc04__testmultiplegenomes.RAST.CDS.370 and Shewanella_baltica_S4_bc04__testmultiplegenomes.RAST.CDS.356 and Shewanella_baltica_S4_bc04__testmultiplegenomes.RAST.CDS.369 and Shewanella_baltica_S4_bc04__testmultiplegenomes.RAST.CDS.17 and Shewanella_baltica_S4_bc04__testmultiplegenomes.RAST.CDS.16 and Shewanella_baltica_S4_bc04__testmultiplegenomes.RAST.CDS.334 and Shewanella_baltica_S4_bc04__testmultiplegenomes.RAST.CDS.367 and Shewanella_baltica_S4_bc04__testmultiplegenomes.RAST.CDS.1414 and Shewanella_baltica_S4_bc04__testmultiplegenomes.RAST.CDS.3743 and Shewanella_baltica_S4_bc04__testmultiplegenomes.RAST.CDS.4953 and Shewanella_baltica_S4_bc04__testmultiplegenomes.RAST.CDS.362 and Shewanella_baltica_S4_bc04__testmultiplegenomes.RAST.CDS.365 and Shewanella_baltica_S4_bc04__testmultiplegenomes.RAST.CDS.4320 and Shewanella_baltica_S4_bc04__testmultiplegenomes.RAST.CDS.4521 and (Shewanella_baltica_S4_bc04__testmultiplegenomes.RAST.CDS.347 or Shewanella_baltica_S4_bc04__testmultiplegenomes.RAST.CDS.348) and (Shewanella_baltica_S4_bc04__testmultiplegenomes.RAST.CDS.4273 or Shewanella_baltica_S4_bc04__testmultiplegenomes.RAST.CDS.4272) and Shewanella_baltica_S4_bc04__testmultiplegenomes.RAST.CDS.3290 and Shewanella_baltica_S4_bc04__testmultiplegenomes.RAST.CDS.350 and Shewanella_baltica_S4_bc04__testmultiplegenomes.RAST.CDS.4941 and Shewanella_baltica_S4_bc04__testmultiplegenomes.RAST.CDS.4520 and Shewanella_baltica_S4_bc04__testmultiplegenomes.RAST.CDS.335 and Shewanella_baltica_S4_bc04__testmultiplegenomes.RAST.CDS.5181 and Shewanella_baltica_S4_bc04__testmultiplegenomes.RAST.CDS.3231 and Shewanella_baltica_S4_bc04__testmultiplegenomes.RAST.CDS.422 and Shewanella_baltica_S4_bc04__testmultiplegenomes.RAST.CDS.349 and Shewanella_baltica_S4_bc04__testmultiplegenomes.RAST.CDS.364 and (Shewanella_baltica_S4_bc04__testmultiplegenomes.RAST.CDS.40 or Shewanella_baltica_S4_bc04__testmultiplegenomes.RAST.CDS.41) and Shewanella_baltica_S4_bc04__testmultiplegenomes.RAST.CDS.5363 and Shewanella_baltica_S4_bc04__testmultiplegenomes.RAST.CDS.5176 and Shewanella_baltica_S4_bc04__testmultiplegenomes.RAST.CDS.4223 and Shewanella_baltica_S4_bc04__testmultiplegenomes.RAST.CDS.342 and Shewanella_baltica_S4_bc04__testmultiplegenomes.RAST.CDS.2794 and Shewanella_baltica_S4_bc04__testmultiplegenomes.RAST.CDS.2052 and Shewanella_baltica_S4_bc04__testmultiplegenomes.RAST.CDS.2930 and Shewanella_baltica_S4_bc04__testmultiplegenomes.RAST.CDS.363 and Shewanella_baltica_S4_bc04__testmultiplegenomes.RAST.CDS.4399 and Shewanella_baltica_S4_bc04__testmultiplegenomes.RAST.CDS.3523 and Shewanella_baltica_S4_bc04__testmultiplegenomes.RAST.CDS.2588 and Shewanella_baltica_S4_bc04__testmultiplegenomes.RAST.CDS.358 and Shewanella_baltica_S4_bc04__testmultiplegenomes.RAST.CDS.4942 and Shewanella_baltica_S4_bc04__testmultiplegenomes.RAST.CDS.371 and Shewanella_baltica_S4_bc04__testmultiplegenomes.RAST.CDS.357 and Shewanella_baltica_S4_bc04__testmultiplegenomes.RAST.CDS.373 and Shewanella_baltica_S4_bc04__testmultiplegenomes.RAST.CDS.4954 and Shewanella_baltica_S4_bc04__testmultiplegenomes.RAST.CDS.354 and Shewanella_baltica_S4_bc04__testmultiplegenomes.RAST.CDS.4944 and Shewanella_baltica_S4_bc04__testmultiplegenomes.RAST.CDS.360 and Shewanella_baltica_S4_bc04__testmultiplegenomes.RAST.CDS.361 and Shewanella_baltica_S4_bc04__testmultiplegenomes.RAST.CDS.1456 and Shewanella_baltica_S4_bc04__testmultiplegenomes.RAST.CDS.351 and Shewanella_baltica_S4_bc04__testmultiplegenomes.RAST.CDS.345 and Shewanella_baltica_S4_bc04__testmultiplegenomes.RAST.CDS.355 and Shewanella_baltica_S4_bc04__testmultiplegenomes.RAST.CDS.4402 and Shewanella_baltica_S4_bc04__testmultiplegenomes.RAST.CDS.5974 and Shewanella_baltica_S4_bc04__testmultiplegenomes.RAST.CDS.2921 and (Shewanella_baltica_S4_bc04__testmultiplegenomes.RAST.CDS.3288 or Shewanella_baltica_S4_bc04__testmultiplegenomes.RAST.CDS.3289) and Shewanella_baltica_S4_bc04__testmultiplegenomes.RAST.CDS.2920 and Shewanella_baltica_S4_bc04__testmultiplegenomes.RAST.CDS.346 and Shewanella_baltica_S4_bc04__testmultiplegenomes.RAST.CDS.5364) or (Shewanella_baltica_S4_bc04__testmultiplegenomes.RAST.CDS.3940 or Shewanella_baltica_S4_bc04__testmultiplegenomes.RAST.CDS.3939 or Shewanella_baltica_S4_bc04__testmultiplegenomes.RAST.CDS.3941) or Shewanella_baltica_S4_bc04__testmultiplegenomes.RAST.CDS.3253 or Shewanella_baltica_S4_bc04__testmultiplegenomes.RAST.CDS.333 or Shewanella_baltica_S4_bc04__testmultiplegenomes.RAST.CDS.336

4. RNA transcription
   → RNA transcription  (cytosol)
   Genes: (Shewanella_baltica_S4_bc04__testmultiplegenomes.RAST.CDS.339 or Shewanella_baltica_S4_bc04__testmultiplegenomes.RAST.CDS.340 or Shewanella_baltica_S4_bc04__testmultiplegenomes.RAST.CDS.338 or Shewanella_baltica_S4_bc04__testmultiplegenomes.RAST.CDS.337) and Shewanella_baltica_S4_bc04__testmultiplegenomes.RAST.CDS.1450 and Shewanella_baltica_S4_bc04__testmultiplegenomes.RAST.CDS.5973 and (Shewanella_baltica_S4_bc04__testmultiplegenomes.RAST.CDS.4324 or Shewanella_baltica_S4_bc04__testmultiplegenomes.RAST.CDS.4326 or Shewanella_baltica_S4_bc04__testmultiplegenomes.RAST.CDS.4325) and Shewanella_baltica_S4_bc04__testmultiplegenomes.RAST.CDS.2131 and Shewanella_baltica_S4_bc04__testmultiplegenomes.RAST.CDS.372 and Shewanella_baltica_S4_bc04__testmultiplegenomes.RAST.CDS.4232 and (Shewanella_baltica_S4_bc04__testmultiplegenomes.RAST.CDS.337 or Shewanella_baltica_S4_bc04__testmultiplegenomes.RAST.CDS.338 or Shewanella_baltica_S4_bc04__testmultiplegenomes.RAST.CDS.340 or Shewanella_baltica_S4_bc04__testmultiplegenomes.RAST.CDS.339)

Boundary reactions, cytosol, leaves the system: 5-deoxyribose; 5-Methylthio-D-ribose.

Boundary reactions, cytosol, both ways: 4,5-dihydroxy-2,3-pentanedione; Produced biomass.

Boundary reactions, extracellular space, both ways: 2-Demethylmenaquinone 8; 2-Hydroxyphenylacetate; Acetate; Acetoacetate; Acetaldehyde; N-acetyl-D-glucosamine; Adenine; Adenosylcobalamin; D-alanine; L-alanine; S-Adenosyl-L-methionine; Arbutin; L-arginine; L-asparagine; L-aspartate; Biotin; Butyrate; calcium(2+); Cob(I)alamin; Cadmium; Methane; Choline; N,N-diacetylchitobiose; Citrate; Chloride; Carbon dioxide; Co2+; Cu2+; L-cysteine; Cytidine; 2-deoxyadenosine; Deoxycytidine; laurate; Enterochelin; Ethanol; Fe2+; Fe3+; Fe-enterobactin; Folate; Formate; D-Fructose; Fumarate; galactitol; D-Glucosamine; glycolaldehyde; D-glucose; L-glutamine; L-glutamate; Glycine; glycine betaine; Guanosine; proton; Hydrogen; Water; Hexadecanoate (n-C16:0); Hg2+; L-histidine; Hypoxanthine; L-isoleucine; Inosine; potassium; D-lactate; L-lactate; lanosterol; L-leucine; L-lysine; L-malate; Maltose; D-Mannose; methanol; L-methionine; magnesium; Mn2+; D-Mannitol; Menaquinone 8; Sodium; Nicotinate; Ammonium; O2; octadecanoate (n-C18:0); Ornithine; oxalate(2-); Lead; L-phenylalanine; Protoheme; hydrogenphosphate; (R)-Pantothenate; Diphosphate; L-proline; Putrescine; Pyridoxal; Ubiquinone-8; Riboflavin; Salicin; D-glucitol; L-serine; Siroheme; sulfate; Spermidine; Succinate; Sucrose; Thiamin; L-threonine; Thymidine; Trehalose; L-tryptophan; thiosulfate(2-); tetradecanoate (n-C14:0); L-tyrosine; uracil; Uridine; L-valine; Zinc.